Transport, extracellular in Enterococcus gilvus ATCC BAA 350
Subsystem of EMBL GEMs Enterococcus gilvus ATCC BAA 350, a genome-scale metabolic model of Enterococcus gilvus ATCC BAA 350. It holds 37 reactions and 22 genes.
The model file names no subsystems; reactions are grouped by the subsystem or pathway that their identifiers have in BiGG, VMH, KEGG or MetaCyc, so a group may be only a fragment of its pathway.

1. Acetaldehyde reversible transport
   Acetaldehyde [extracellular space] ⇌ Acetaldehyde [cytosol]
   Genes: none (spontaneous)

2. Alanine-Sodium symporter
   L-Alanine [extracellular space] + Sodium [extracellular space] → L-Alanine [cytosol] + Sodium [cytosol]
   Genes: EGCR1_RS03520

3. L arganine reversible transport via proton symport
   L-Arginine [extracellular space] + H+ [extracellular space] → L-Arginine [cytosol] + H+ [cytosol]
   Genes: WP_010779818.1 or EGCR1_RS01275

4. Benzoate transport (diffusion)
   Benzoate [extracellular space] ⇌ Benzoate [cytosol]
   Genes: none (spontaneous)

5. Choline transport via proton symport
   Choline [extracellular space] + H+ [extracellular space] ⇌ Choline [cytosol] + H+ [cytosol]

6. CO2 transporter via diffusion
   CO2 [extracellular space] ⇌ CO2 [cytosol]
   Genes: none (spontaneous)

7. Deoxycytidine transport in via proton symport
   Deoxycytidine [extracellular space] + H+ [extracellular space] → Deoxycytidine [cytosol] + H+ [cytosol]
   Genes: EGCR1_RS12915

8. Deoxyribose transport via ABC system
   ATP [cytosol] + H2O [cytosol] + Deoxyribose [extracellular space] → ADP [cytosol] + H+ [cytosol] + Phosphate [cytosol] + Deoxyribose [cytosol]

9. Ethanolamine transport via diffusion  extracellular
   Ethanolamine [extracellular space] ⇌ Ethanolamine [cytosol]

10. D-glucose transport in via proton symport
   D-Glucose [extracellular space] + H+ [extracellular space] → D-Glucose [cytosol] + H+ [cytosol]
   Genes: WP_010778973.1

11. Glyceraldehyde facilitated diffusion
   D-Glyceraldehyde [extracellular space] ⇌ D-Glyceraldehyde [cytosol]
   Genes: EGCR1_RS14930 or WP_081633626.1

12. Glycerol transport via channel
   Glycerol [cytosol] ⇌ Glycerol [extracellular space]
   Genes: EGCR1_RS14930 or EGCR1_RS11370 or WP_081633626.1

13. Glycine reversible transport via proton symport
   Glycine [extracellular space] + H+ [extracellular space] ⇌ Glycine [cytosol] + H+ [cytosol]
   Genes: WP_010778984.1

14. Guanine reversible transport via proton symport
   Guanine [extracellular space] + H+ [extracellular space] → Guanine [cytosol] + H+ [cytosol]
   Genes: WP_010780530.1 or WP_010781750.1

15. H2O transport via diffusion
   H2O [extracellular space] ⇌ H2O [cytosol]
   Genes: WP_081633626.1 (can also be spontaneous)

16. H2St
   Hydrogen sulfide [extracellular space] ⇌ Hydrogen sulfide [cytosol]
   Genes: none (spontaneous)

17. Hypoxanthine reversible transport via proton symport
   H+ [extracellular space] + Hypoxanthine [extracellular space] → H+ [cytosol] + Hypoxanthine [cytosol]
   Genes: WP_010780530.1 or WP_010781750.1

18. Potassium reversible transport  via proton symport
   H+ [extracellular space] + Potassium [extracellular space] → H+ [cytosol] + Potassium [cytosol]
   Genes: WP_010780278.1 or WP_010782076.1 or (EGCR1_RS08650 and WP_010780278.1)

19. Lactose transport via proton symport
   H+ [extracellular space] + Lactose [extracellular space] ⇌ H+ [cytosol] + Lactose [cytosol]

20. L lysine reversible transport via proton symport
   H+ [extracellular space] + L-Lysine [extracellular space] → H+ [cytosol] + L-Lysine [cytosol]
   Genes: WP_010779818.1

21. D mannose transport in via proton symport
   H+ [extracellular space] + D-Mannose [extracellular space] → H+ [cytosol] + D-Mannose [cytosol]
   Genes: WP_010778973.1

22. Melibiose transport in via symport
   H+ [extracellular space] + Melibiose [extracellular space] → H+ [cytosol] + Melibiose [cytosol]
   Genes: WP_016250221.1

23. Nicotinic acid transport
   Nicotinate [extracellular space] → Nicotinate [cytosol]

24. Sodium proton antiporter  HNA is 11
   Sodium [cytosol] + H+ [extracellular space] → H+ [cytosol] + Sodium [extracellular space]
   Genes: WP_010780374.1

25. Nicotinamide acid uptake
   Nicotinamide [extracellular space] → Nicotinamide [cytosol]

26. Ammonia reversible transport
   Ammonium [extracellular space] ⇌ Ammonium [cytosol]
   Genes: WP_086303381.1 (can also be spontaneous)

27. NMN permease
   NMN [extracellular space] → NMN [cytosol]

28. O2 transport  diffusion
   O2 [extracellular space] ⇌ O2 [cytosol]
   Genes: none (spontaneous)

29. Phosphate reversible transport via symport
   H+ [extracellular space] + Phosphate [extracellular space] ⇌ H+ [cytosol] + Phosphate [cytosol]
   Genes: WP_010781011.1

30. Pantothenate reversible transport via proton symport
   H+ [extracellular space] + (R)-Pantothenate [extracellular space] ⇌ H+ [cytosol] + (R)-Pantothenate [cytosol]

31. L proline reversible transport via proton symport
   H+ [extracellular space] + L-Proline [extracellular space] ⇌ H+ [cytosol] + L-Proline [cytosol]
   Genes: WP_010781337.1

32. Putrescine/ornithine antiporter
   Ornithine [cytosol] + Putrescine [extracellular space] ⇌ Putrescine [cytosol] + Ornithine [extracellular space]
   Genes: WP_010781957.1

33. Spermidine transport out via proton antiport
   Spermidine [cytosol] + H+ [extracellular space] → H+ [cytosol] + Spermidine [extracellular space]
   Genes: WP_010781444.1

34. Thiamine transport in via proton symport
   H+ [extracellular space] + Thiamin [extracellular space] → H+ [cytosol] + Thiamin [cytosol]

35. Urea transport via facilitate diffusion
   Urea [extracellular space] ⇌ Urea [cytosol]
   Genes: EGCR1_RS14930 or WP_081633626.1

36. Uridine transport in via proton symport
   H+ [extracellular space] + Uridine [extracellular space] → H+ [cytosol] + Uridine [cytosol]
   Genes: EGCR1_RS12915

37. Xanthine reversible transport
   Xanthine [extracellular space] ⇌ Xanthine [cytosol]
   Genes: WP_010780671.1